Path2Models BMID000000140680: N-Glycan biosynthesis
Organism: Porphyromonas gingivalis (strain TDC60)
1 reaction and 2 genes.
The model assigns no subsystems; reactions are grouped by the KEGG pathway of their KEGG reaction, so a group may be only a fragment of its pathway. Arrows are two-way because the pipeline did not curate directions.

- H(+) + GDP-alpha-D-mannose + Dolichyl phosphate <=> Dolichyl phosphate D-mannose + GDP(2-) in the intracellular. GDPmannose:dolichyl-phosphate O-beta-D-mannosyltransferase (EC 2.4.1.83), encoded by PGTDC60_0844 or PGTDC60_1453. KEGG R01009.